SRR9219957.asm1 (Gibbons-Lab/2021_microbiome_course_data): Cell Wall/Membrane/Envelope Metabolism
Organism: an organism or community that the file does not name
5 reactions and 5 genes.
The model file names no subsystems; reactions are grouped by the subsystem or pathway that their identifiers have in BiGG, VMH, KEGG or MetaCyc, so a group may be only a fragment of its pathway.

- H2O + 1D-myo-Inositol 1-phosphate -> Myo-Inositol + Phosphate in the cytosol. Myo-inositol 1-phosphatase, encoded by k141_41_8.
- N-Acetyl-D-glucosamine 1-phosphate + UTP + H+ -> Diphosphate + UDP-N-acetyl-D-glucosamine in the cytosol. UDP-N-acetylglucosamine diphosphorylase, encoded by k141_36_39.
- Phosphoenolpyruvate + UDP-N-acetyl-D-glucosamine -> Phosphate + UDP-N-acetyl-3-O-(1-carboxyvinyl)-D-glucosamine in the cytosol. UDP-N-acetylglucosamine 1-carboxyvinyltransferase, encoded by k141_35_159 or k141_35_37.
- ATP + 1,2-diacyl-sn-glycerol 3-phosphate (MRSA) -> ADP + H+ + Phosphatidic acid in the cytosol. Diacylglycerol kinase, encoded by k141_58_33.
- H2O + Phosphatidic acid -> 1,2-diacyl-sn-glycerol 3-phosphate (MRSA) + Phosphate in the cytosol. Phosphatidate phosphatase, no gene assigned.